Pyrimidine synthesis in Escherichia coli 2866750
Subsystem of AGORA2 Escherichia coli 2866750, a genome-scale metabolic model of Escherichia coli 2866750, version 2.01. It holds 23 reactions and 21 genes.

reaction | equation | compartment | EC | gene rule | PMID
Carbamoyl-Phosphate Synthase (Glutamine-Hydrolysing) | 2 ATP + L-glutamine + H2O + Bicarbonate => 2 ADP + Carbamoyl phosphate + L-glutamate + 2 H+ + phosphate | cytosol | 6.3.5.5 | 1116030.3.25_4.peg or 1116030.3.26_1.peg | -
aspartate carbamoyltransferase | L-aspartate + Carbamoyl phosphate => N-Carbamoyl-L-aspartate + H+ + phosphate | cytosol | 2.1.3.2 | 1116030.3.4767_5.peg | -
Dihydroorotase | (S)-dihydroorotate + H2O <=> N-Carbamoyl-L-aspartate + H+ | cytosol | 3.5.2.3 | 1116030.3.1074_6.peg | -
CTP Synthase (Glutamine) | ATP + L-glutamine + H2O + UTP => ADP + CTP + L-glutamate + 2 H+ + phosphate | cytosol | 6.3.4.2 | 1116030.3.3021_19.peg | -
dihydoorotic acid dehydrogenase (quinone8) | (S)-dihydroorotate + Ubiquinone-8 => Orotate + Ubiquinol-8 | cytosol | 1.3.5.2 | 1116030.3.963_7.peg | -
Orotidine-5-phosphate pyrophosphate phosphoribosyltransferase | Orotate + 5-Phospho-alpha-D-ribose 1-diphosphate => Orotidine 5-phosphate + Diphosphate | cytosol | 2.4.2.10 | 1116030.3.4114_13.peg | -
Orotidine-5-Phosphate Decarboxylase | H+ + Orotidine 5-phosphate => CO2 + UMP | cytosol | 4.1.1.23 | 1116030.3.1338_14.peg | -
dihydroorotic acid (menaquinone-8) | (S)-dihydroorotate + Menaquinone 8 => Menaquinol 8 + Orotate | cytosol | 1.3.5.2 | 1116030.3.963_7.peg | -
Uridine Kinase (ATP:Uridine) | ATP + Uridine => ADP + H+ + UMP | cytosol | 2.7.1.213, 2.7.1.48 | EC2866750_RS11025 or WP_001295424.1 or (WP_001544626.1 or EC2866750_RS15480) | -
cytidine kinase (dCTP:Cytidine) | Cytidine + dCTP => CMP + dCDP + H+ | cytosol | 2.7.1.48 | EC2866750_RS11025 or (EC2866750_RS15480 or WP_001544626.1) | -
cytidine kinase (dUTP:Cytidine) | Cytidine + dUTP => CMP + dUDP + H+ | cytosol | 2.7.1.48 | EC2866750_RS11025 or (EC2866750_RS15480 or WP_001544626.1) | -
cytidine kinase (dATP:Cytidine) | Cytidine + dATP => CMP + dADP + H+ | cytosol | 2.7.1.48 | EC2866750_RS11025 or (EC2866750_RS15480 or WP_001544626.1) | -
cytidine kinase (dGTP:Cytidine) | Cytidine + dGTP => CMP + dGDP + H+ | cytosol | 2.7.1.48 | EC2866750_RS11025 or (WP_001544626.1 or EC2866750_RS15480) | -
cytidine kinase (dTTP:Cytidine) | Cytidine + dTTP => CMP + dTDP + H+ | cytosol | 2.7.1.48 | EC2866750_RS11025 or (EC2866750_RS15480 or WP_001544626.1) | -
uridine kinase (GTP:Uridine) | GTP + Uridine => GDP + H+ + UMP | cytosol | 2.7.1.48 | EC2866750_RS11025 or WP_001295424.1 or (WP_001544626.1 or EC2866750_RS15480) | -
uridine kinase (ITP:Uridine) | ITP(3-) + Uridine => H+ + IDP(3-) + UMP | cytosol | 2.7.1.48 | EC2866750_RS11025 or WP_001295424.1 or (WP_001544626.1 or EC2866750_RS15480) | -
uridine kinase (UTP:Uridine) | Uridine + UTP => H+ + UDP + UMP | cytosol | 2.7.1.48 | EC2866750_RS11025 or (EC2866750_RS15480 or WP_001544626.1) | -
uridine kinase (dCTP:Uridine) | dCTP + Uridine => dCDP + H+ + UMP | cytosol | 2.7.1.48 | EC2866750_RS11025 or (WP_001544626.1 or EC2866750_RS15480) | -
uridine kinase (dUTP:Uridine) | dUTP + Uridine => dUDP + H+ + UMP | cytosol | 2.7.1.48 | EC2866750_RS11025 or (WP_001544626.1 or EC2866750_RS15480) | -
uridine kinase (dATP:Uridine) | dATP + Uridine => dADP + H+ + UMP | cytosol | 2.7.1.48 | EC2866750_RS11025 or (EC2866750_RS15480 or WP_001544626.1) | -
uridine kinase (dGTP:Uridine) | dGTP + Uridine => dGDP + H+ + UMP | cytosol | 2.7.1.48 | EC2866750_RS11025 or (WP_001544626.1 or EC2866750_RS15480) | -
uridine kinase (dTTP:Uridine) | dTTP + Uridine => dTDP + H+ + UMP | cytosol | 2.7.1.48 | EC2866750_RS11025 or (EC2866750_RS15480 or WP_001544626.1) | -
yUMP synthetase | alpha-D-Ribose 5-phosphate + uracil <=> H2O + Pseudouridine 5-phosphate | cytosol | 4.2.1.70 | (EC2866750_RS12395 and EC2866750_RS18390) or (EC2866750_RS14520 and (EC2866750_RS05645 or WP_000846343.1) and EC2866750_RS11760 and EC2866750_RS06165 and EC2866750_RS00280 and EC2866750_RS06750) | -

Genes: 1116030.3.4767_5.peg, 1116030.3.25_4.peg, 1116030.3.26_1.peg, 1116030.3.3021_19.peg, 1116030.3.963_7.peg, 1116030.3.1074_6.peg, 1116030.3.1338_14.peg, 1116030.3.4114_13.peg, EC2866750_RS11025, WP_001295424.1, WP_001544626.1, EC2866750_RS15480, EC2866750_RS12395, EC2866750_RS18390, EC2866750_RS14520, EC2866750_RS05645, WP_000846343.1, EC2866750_RS11760, EC2866750_RS06165, EC2866750_RS00280, EC2866750_RS06750